Starch and sucrose metabolism in Vibrio parahaemolyticus SNUVpS 1
Subsystem of AGORA2 Vibrio parahaemolyticus SNUVpS 1, a genome-scale metabolic model of Vibrio parahaemolyticus SNUVpS 1, version 2.01. It holds 16 reactions and 23 genes.

1. Amylomaltase (maltotriose), EC 2.4.1.25
   Maltose + maltotriose => D-glucose + Maltotetraose  (cytosol)
   Genes: C748_RS0101330
   MetaNetX MNXR94163

2. Sucrose:sucrose 1F-beta-D-fructosyltransferase
   2 Sucrose <=> 1F-beta-D-Fructosylsucrose + D-glucose  (cytosol)
   Genes: WP_017447975.1 or C748_RS0108660

3. Amylomaltase (maltotetraose), EC 2.4.1.25
   Maltose + Maltotetraose => D-glucose + maltopentaose  (cytosol)
   Genes: C748_RS0101330
   MetaNetX MNXR94164

4. Amylomaltase (maltopentaose), EC 2.4.1.25
   Maltose + maltopentaose => D-glucose + Maltohexaose  (cytosol)
   Genes: C748_RS0101330
   MetaNetX MNXR94165

5. Amylomaltase (maltohexaose), EC 2.4.1.25
   Maltose + Maltohexaose => D-glucose + maltoheptaose  (cytosol)
   Genes: C748_RS0101330
   MetaNetX MNXR94166

6. 1,4-beta-D-Glucan glucohydrolase, EC 3.2.1.21
   cellobiose + H2O => 2 D-glucose  (cytosol)
   Genes: C748_RS0108460 or WP_017447950.1
   MetaNetX MNXR6106

7. beta-glucoside kinase, cellobiose kinase
   ATP + cellobiose => 6-Phospho-beta-D-glucosyl-(1,4)-D-glucose + ADP + H+  (cytosol)
   Genes: WP_005495931.1 or C748_RS0110820
   MetaNetX MNXR26477

8. glycogen synthase (ADPGlc), EC 2.4.1.21
   ADP alpha-D-glucoside(2-) => ADP + Glycogen + H+  (cytosol)
   Genes: C748_RS0111080
   MetaNetX MNXR80378

9. glycogen phosphorylase
   Glycogen + phosphate => D-Glucose 1-phosphate  (cytosol)
   Genes: C748_RS0101325 or WP_005458319.1
   MetaNetX MNXR93939

10. 3 phospho D glyceroyl phosphate alpha D glucose 1 phosphate 6 phosphotransferase
   3-Phospho-D-glyceroyl phosphate + D-Glucose 1-phosphate => 3-Phospho-D-glycerate + Alpha-D-Glucose 1,6-bisphosphate  (cytosol)
   Genes: C748_RS0121585

11. D Glucose 1 phosphate D glucose 1 phosphate 6 phosphotransferase irreversible
   2 D-Glucose 1-phosphate + H+ => Alpha-D-Glucose 1,6-bisphosphate + D-glucose  (cytosol)
   Genes: WP_017448221.1 or WP_005482884.1 or WP_017447126.1

12. Alpha-Glucosidase, EC 3.2.1.20
   H2O + Maltose => 2 D-glucose  (cytosol)
   Genes: WP_017447040.1 or C748_RS0107595
   KEGG R00028; MetaNetX MNXR101350

13. maltose-6-phosphate hydrolase, EC 3.2.1.122
   H2O + Maltose 6-phosphate => D-Glucose 6-phosphate + D-glucose  (cytosol)
   MetaNetX MNXR93691

14. maltose O-acetyltransferase, EC 2.3.1.79
   Acetyl-CoA + Maltose <=> Acetyl-maltose + CoA  (cytosol)
   Genes: WP_017447411.1 or WP_017448896.1 or C748_RS0103210
   MetaNetX MNXR3392

15. trehalose-6-phosphate hydrolase, EC 3.2.1.93
   H2O + alpha,alpha-Trehalose 6-phosphate => D-Glucose 6-phosphate + D-glucose  (cytosol)
   Genes: C748_RS0115965
   MetaNetX MNXR93690

16. UDPglucose Pyrophosphohydrolase, EC 3.6.1.45, 3.6.1.8, 3.6.1.9
   H2O + UDPglucose => D-Glucose 1-phosphate + 2 H+ + UMP  (cytosol)
   Genes: C748_RS0114765 or C748_RS0115765 or C748_RS0108730
   KEGG R00287; MetaNetX MNXR105070